Pyrimidine metabolism - Xanthomonas oryzae pv. oryzae PXO86
KEGG pathway xoy00240
Organism: Xanthomonas oryzae pv. oryzae PXO86 (Prokaryotes > Bacteria > other Gammaproteobacteria > Xanthomonas)
Projected from a reference pathway through KEGG orthologs, so not all of it need apply to this organism.
Class: Metabolism > Nucleotide metabolism

## Pyrimidine deoxyribonucleotide biosynthesis, UDP => dTTP (module M00938, complete in this genome)
1) UDP => dUDP. dUDP + Thioredoxin disulfide + H2O <=> Thioredoxin + UDP (R02018, EC 1.17.4.1). Catalysed by ribonucleoside-diphosphate reductase alpha chain: AZ54_22705; ribonucleoside-diphosphate reductase beta chain: AZ54_22700.
2) dUDP <=> dUTP. ATP + dUDP <=> ADP + dUTP (R02331, EC 2.7.4.6). Catalysed by nucleoside-diphosphate kinase: AZ54_11470.
3) dUTP => dUMP. dUTP + H2O <=> dUMP + Diphosphate (R02100, EC 3.6.1.23). Catalysed by dUTP diphosphatase: AZ54_22575.
4) dUMP => dTMP. dUMP + 5,10-Methylenetetrahydrofolate <=> Dihydrofolate + dTMP (R02101, EC 2.1.1.45). Catalysed by thymidylate synthase: AZ54_05135.
5) dTMP => dTDP. ATP + dTMP <=> ADP + dTDP (R02094, EC 2.7.4.9). Catalysed by dTMP kinase: AZ54_22955.
6) dTDP <=> dTTP. ATP + dTDP <=> ADP + dTTP (R02093, EC 2.7.4.6). Catalysed by nucleoside-diphosphate kinase: AZ54_11470.

## Pyrimidine ribonucleotide biosynthesis, UMP => UDP/UTP,CDP/CTP (module M00052, complete in this genome)
1) UMP <=> UDP. ATP + UMP <=> ADP + UDP (R00158, EC 2.7.4.22). Catalysed by uridylate kinase: pyrH (AZ54_14620).
2) UDP <=> UTP. ATP + UDP <=> ADP + UTP (R00156, EC 2.7.4.6). Catalysed by nucleoside-diphosphate kinase: AZ54_11470.
3) UTP => CTP. ATP + UTP + Ammonia <=> ADP + Orthophosphate + CTP (R00571, EC 6.3.4.2). Catalysed by CTP synthase: pyrG (AZ54_09165). Alternatively: ATP + UTP + L-Glutamine + H2O <=> ADP + Orthophosphate + CTP + L-Glutamate (R00573, EC 6.3.4.2). Catalysed by CTP synthase: pyrG.
4) CTP <=> CDP. ATP + CDP <=> ADP + CTP (R00570, EC 2.7.4.6). Catalysed by nucleoside-diphosphate kinase: AZ54_11470.

## Deoxyribonucleotide biosynthesis, ADP/GDP/CDP/UDP => dATP/dGTP/dCTP/dUTP (module M00053, complete in this genome)
1) ADP => dADP. dADP + Thioredoxin disulfide + H2O <=> Thioredoxin + ADP (R02017, EC 1.17.4.1). Catalysed by ribonucleoside-diphosphate reductase alpha chain: AZ54_22705; ribonucleoside-diphosphate reductase beta chain: AZ54_22700.
2) dADP => dATP. ATP + dADP <=> ADP + dATP (R01137, EC 2.7.4.6). Catalysed by nucleoside-diphosphate kinase: AZ54_11470.
3) New starting compound: GDP => dGDP. dGDP + Thioredoxin disulfide + H2O <=> GDP + Thioredoxin (R02019, EC 1.17.4.1). Catalysed by ribonucleoside-diphosphate reductase alpha chain: AZ54_22705; ribonucleoside-diphosphate reductase beta chain: AZ54_22700.
4) dGDP => dGTP. ATP + dGDP <=> ADP + dGTP (R01857, EC 2.7.4.6). Catalysed by nucleoside-diphosphate kinase: AZ54_11470.
5) New starting compound: CDP => dCDP. dCDP + Thioredoxin disulfide + H2O <=> Thioredoxin + CDP (R02024, EC 1.17.4.1). Catalysed by ribonucleoside-diphosphate reductase alpha chain: AZ54_22705; ribonucleoside-diphosphate reductase beta chain: AZ54_22700.
6) dCDP <=> dCTP. ATP + dCDP <=> ADP + dCTP (R02326, EC 2.7.4.6). Catalysed by nucleoside-diphosphate kinase: AZ54_11470.
7) New starting compound: UDP => dUDP. Reaction R02018 (AZ54_22705, AZ54_22700), as in step 1 of module M00938.
8) dUDP <=> dUTP. Reaction R02331 (AZ54_11470), as in step 2 of module M00938.

## De novo pyrimidine biosynthesis, glutamine (+ PRPP) => UMP (module M00051, partly present)
1) L-Glutamine => Carbamoyl phosphate. 2 ATP + L-Glutamine + HCO3- + H2O <=> 2 ADP + Orthophosphate + L-Glutamate + Carbamoyl phosphate (R00575, EC 6.3.5.5). Catalysed by carbamoyl-phosphate synthase large subunit: carB (AZ54_09590); carbamoyl-phosphate synthase small subunit: AZ54_09580.
2) Carbamoyl phosphate => N-Carbamoyl-L-aspartate. Carbamoyl phosphate + L-Aspartate <=> Orthophosphate + N-Carbamoyl-L-aspartate (R01397, EC 2.1.3.2). Catalysed by aspartate carbamoyltransferase catalytic subunit: pyrB (AZ54_17340).
3) N-Carbamoyl-L-aspartate <=> (S)-Dihydroorotate. (S)-Dihydroorotate + H2O <=> N-Carbamoyl-L-aspartate (R01993, EC 3.5.2.3). Catalysed by dihydroorotase: AZ54_10720.
4) (S)-Dihydroorotate <=> Orotate. (S)-Dihydroorotate + Quinone <=> Orotate + Hydroquinone (R01868, EC 1.3.5.2). Catalysed by dihydroorotate dehydrogenase: AZ54_12145.
5) Orotate + 5-Phospho-alpha-D-ribose 1-diphosphate <=> Orotidine 5'-phosphate. Orotidine 5'-phosphate + Diphosphate <=> Orotate + 5-Phospho-alpha-D-ribose 1-diphosphate (R01870, EC 2.4.2.10). Catalysed by orotate phosphoribosyltransferase: AZ54_22520.
6) Orotidine 5'-phosphate => UMP. Orotidine 5'-phosphate <=> UMP + CO2 (R00965, EC 4.1.1.23). Catalysed by orotidine-5'-phosphate decarboxylase: AZ54_01205.

## Further reactions
3-Oxopropanoate => 3-Hydroxypropanoate. 3-Hydroxypropanoate + NADP+ <=> 3-Oxopropanoate + NADPH + H+ (R09289, EC 1.1.1.-). Catalysed by 3-hydroxypropanoate dehydrogenase: AZ54_02635.
Uracil => UMP. UMP + Diphosphate <=> Uracil + 5-Phospho-alpha-D-ribose 1-diphosphate (R00966, EC 2.4.2.9). Catalysed by uracil phosphoribosyltransferase: upp (AZ54_13755).
UMP => Uridine. UMP + H2O <=> Uridine + Orthophosphate (R00963, EC 3.1.3.5). Catalysed by 5'-nucleotidase: AZ54_02360, AZ54_13380; 5'/3'-nucleotidase: surE (AZ54_09210).
UMP => Uracil. UMP + H2O <=> Uracil + D-Ribose 5-phosphate (R12955, EC 3.2.2.10). Catalysed by pyrimidine/purine-5'-nucleotide nucleosidase: AZ54_07820.
dUMP => dUDP. ATP + dUMP <=> ADP + dUDP (R02098, EC 2.7.4.9). Catalysed by dTMP kinase: AZ54_22955.
dUMP => Deoxyuridine. dUMP + H2O <=> Deoxyuridine + Orthophosphate (R02102, EC 3.1.3.5). Catalysed by 5'-nucleotidase: AZ54_02360, AZ54_13380; 5'/3'-nucleotidase: surE.
Deoxyuridine => dUMP. ATP + Deoxyuridine <=> ADP + dUMP (R02099, EC 2.7.1.21). Catalysed by thymidine kinase: AZ54_01165.
dTMP => Thymidine. dTMP + H2O <=> Thymidine + Orthophosphate (R01569, EC 3.1.3.5). Catalysed by 5'-nucleotidase: AZ54_02360, AZ54_13380; 5'/3'-nucleotidase: surE.
Thymidine => dTMP. ATP + Thymidine <=> ADP + dTMP (R01567, EC 2.7.1.21). Catalysed by thymidine kinase: AZ54_01165.
dTMP => Thymine. dTMP + H2O <=> Thymine + 2-Deoxy-D-ribose 1-phosphate (R12956, EC 3.2.2.10). Catalysed by pyrimidine/purine-5'-nucleotide nucleosidase: AZ54_07820.
dTTP => dTMP. dTTP + H2O <=> dTMP + Diphosphate (R11323, EC 3.6.1.9, 3.6.1.-). Catalysed by nucleoside triphosphate diphosphatase: AZ54_15560; nucleoside triphosphate pyrophosphatase: AZ54_07280.
UTP => UMP. UTP + H2O <=> UMP + Diphosphate (R00662, EC 3.6.1.9, 3.6.1.-). Catalysed by nucleoside triphosphate diphosphatase: AZ54_15560; nucleoside triphosphate pyrophosphatase: AZ54_07280; UTP pyrophosphatase: AZ54_15080.
CTP => CMP. CTP + H2O <=> CMP + Diphosphate (R00515, EC 3.6.1.9, 3.6.1.-). Catalysed by nucleoside triphosphate diphosphatase: AZ54_15560; nucleoside triphosphate pyrophosphatase: AZ54_07280.
CMP => Cytosine. CMP + H2O <=> Cytosine + D-Ribose 5-phosphate (R00510, EC 3.2.2.10). Catalysed by pyrimidine/purine-5'-nucleotide nucleosidase: AZ54_07820.
Cytosine => Uracil. Cytosine + H2O <=> Uracil + Ammonia (R00974, EC 3.5.4.1). Catalysed by cytosine/creatinine deaminase: AZ54_03970.
CMP => Cytidine. CMP + H2O <=> Cytidine + Orthophosphate (R00511, EC 3.1.3.5). Catalysed by 5'-nucleotidase: AZ54_02360, AZ54_13380; 5'/3'-nucleotidase: surE.
CMP <=> CDP. ATP + CMP <=> ADP + CDP (R00512, EC 2.7.4.25). Catalysed by CMP/dCMP kinase: AZ54_11855.
dCMP => Deoxycytidine. dCMP + H2O <=> Deoxycytidine + Orthophosphate (R01664, EC 3.1.3.5). Catalysed by 5'-nucleotidase: AZ54_02360, AZ54_13380; 5'/3'-nucleotidase: surE.
dCMP <=> dCDP. ATP + dCMP <=> ADP + dCDP (R01665, EC 2.7.4.25). Catalysed by CMP/dCMP kinase: AZ54_11855.
2'-Deoxy-5-hydroxymethylcytidine-5'-diphosphate => 2'-Deoxy-5-hydroxymethylcytidine-5'-triphosphate. 2'-Deoxy-5-hydroxymethylcytidine-5'-diphosphate + ATP <=> 2'-Deoxy-5-hydroxymethylcytidine-5'-triphosphate + ADP (R00139, EC 2.7.4.6). Catalysed by nucleoside-diphosphate kinase: AZ54_11470.
dCTP => dUTP. dCTP + H2O <=> dUTP + Ammonia (R02325, EC 3.5.4.13). Catalysed by dCTP deaminase: AZ54_07445.
5-Methylcytosine => Thymine. 5-Methylcytosine + H2O <=> Thymine + Ammonia (R01411, EC 3.5.4.1). Catalysed by cytosine/creatinine deaminase: AZ54_03970.
3'-UMP => Uridine. 3'-UMP + H2O <=> Uridine + Orthophosphate (R01877, EC 3.1.3.6). Catalysed by 5'/3'-nucleotidase: surE.
3'-CMP => Cytidine. 3'-CMP + H2O <=> Cytidine + Orthophosphate (R02370, EC 3.1.3.6). Catalysed by 5'/3'-nucleotidase: surE.

## Modules complete in this genome
Pyrimidine ribonucleotide biosynthesis, UMP => UDP/UTP,CDP/CTP (M00052)
Deoxyribonucleotide biosynthesis, ADP/GDP/CDP/UDP => dATP/dGTP/dCTP/dUTP (M00053)
Pyrimidine deoxyribonucleotide biosynthesis, UDP => dTTP (M00938)
